One subsystem of lane122s000600_bin.3.p (franciscozorrilla/soil_auxo), a genome-scale metabolic model of an organism or community that the file does not name: 4 reactions.
The model file names no subsystems; reactions are grouped by the subsystem or pathway that their identifiers have in BiGG, VMH, KEGG or MetaCyc, so a group may be only a fragment of its pathway.

- 3-Oxohexanoyl-CoA + H+ + NADPH ⇌ (R)-Hydroxyhexanoyl-CoA + NADP+ in the cytosol. 3R  3 Hydroxyacyl CoANADP oxidoreductase (EC 1.1.1.36), no gene assigned.
- (R)-Hydroxyhexanoyl-CoA ⇌ H2O + Trans-Hex-2-enoyl-CoA in the cytosol. 3 hydroxyacyl Coa dehydratase   3R  3 hydroxyhexanoyl CoA, no gene assigned.
- 3-Oxooctanoyl-CoA + H+ + NADPH ⇌ (R)-Hydroxyoctanoyl-CoA + NADP+ in the cytosol. 3R  3 Hydroxyacyl CoANADP oxidoreductase (EC 1.1.1.36), no gene assigned.
- (R)-Hydroxyoctanoyl-CoA ⇌ H2O + Trans-Oct-2-enoyl-CoA in the cytosol. 3 hydroxyacyl Coa dehydratase   3R  3 hydroxyoctanoyl CoA, no gene assigned.

Subsystem: PHAs Metabolism